A KEGG organism pathway
Organism: Salmonella enterica subsp. enterica serovar Enteritidis EC20090135 (Prokaryotes > Bacteria > Enterobacteria > Salmonella)
Projected from a reference pathway through KEGG orthologs, so not all of it need apply to this organism.

## Reaction sequence 1
1) 3-Phospho-D-glycerate => 3-Phosphonooxypyruvate. 3-Phospho-D-glycerate + NAD+ <=> 3-Phosphonooxypyruvate + NADH + H+ (R01513, EC 1.1.1.95). Catalysed by D-3-phosphoglycerate dehydrogenase / 2-oxoglutarate reductase: AU38_14765.
2) 3-Phosphonooxypyruvate => O-Phospho-L-serine. O-Phospho-L-serine + 2-Oxoglutarate <=> 3-Phosphonooxypyruvate + L-Glutamate (R04173, EC 2.6.1.52). Catalysed by phosphoserine aminotransferase: AU38_04570.
3) O-Phospho-L-serine => L-Serine. O-Phospho-L-serine + H2O <=> L-Serine + Orthophosphate (R00582, EC 3.1.3.3). Catalysed by phosphoserine phosphatase: serB (AU38_22375).

## Reaction sequence 2 (genes listed for only part of it)
1) Formaldehyde => Glycerone. Reaction R01440. No gene is listed for this step.
2) Glycerone => Glycerone phosphate. Reaction R01011. No gene is listed for this step.
3) Glycerone phosphate <=> D-Fructose 1,6-bisphosphate. D-Fructose 1,6-bisphosphate <=> Glycerone phosphate + D-Glyceraldehyde 3-phosphate (R01068, EC 4.1.2.13). Catalysed by fructose-bisphosphate aldolase, class II: AU38_14795; fructose-bisphosphate aldolase, class I: AU38_10785.
4) D-Fructose 1,6-bisphosphate => D-Fructose 6-phosphate. D-Fructose 1,6-bisphosphate + H2O <=> D-Fructose 6-phosphate + Orthophosphate (R00762, EC 3.1.3.11). Catalysed by fructose-1,6-bisphosphatase II: AU38_20030; fructose-1,6-bisphosphatase I: AU38_21605.

## Further reactions
- Glycine => L-Serine. 5,10-Methylenetetrahydrofolate + Glycine + H2O <=> Tetrahydrofolate + L-Serine (R00945, EC 2.1.2.1). Catalysed by glycine hydroxymethyltransferase: AU38_12845, glyA (AU38_20140).
- 2-Phospho-D-glycerate <=> Phosphoenolpyruvate. 2-Phospho-D-glycerate <=> Phosphoenolpyruvate + H2O (R00658, EC 4.2.1.11). Catalysed by enolase 1/2/3: eno (AU38_14175).
- Phosphoenolpyruvate => Oxaloacetate. Orthophosphate + Oxaloacetate <=> H2O + Phosphoenolpyruvate + CO2 (R00345, EC 4.1.1.31). Catalysed by phosphoenolpyruvate carboxylase: AU38_20230.
- Oxaloacetate => (S)-Malate. (S)-Malate + NAD+ <=> Oxaloacetate + NADH + H+ (R00342, EC 1.1.1.37). Catalysed by malate dehydrogenase: AU38_16265.
- Acetate <=> Acetyl phosphate. ATP + Acetate <=> ADP + Acetyl phosphate (R00315, EC 2.7.2.1). Catalysed by acetate kinase: AU38_11725.
- Acetyl phosphate <=> Acetyl-CoA. Acetyl-CoA + Orthophosphate <=> CoA + Acetyl phosphate (R00230, EC 2.3.1.8). Catalysed by phosphate acetyltransferase: AU38_11730.
- Acetate <=> Acetyl-CoA. ATP + Acetate + CoA <=> AMP + Diphosphate + Acetyl-CoA (R00235, EC 6.2.1.1). Catalysed by acetyl-CoA synthetase: AU38_20905.
- (2R)-3-Sulfolactate => 3-Sulfopyruvate. (2R)-3-Sulfolactate + NAD+ <=> 3-Sulfopyruvate + NADH + H+ (R07136, EC 1.1.1.37). Catalysed by malate dehydrogenase: AU38_16265.
- D-Fructose 6-phosphate => D-Fructose 1,6-bisphosphate. ATP + D-Fructose 6-phosphate <=> ADP + D-Fructose 1,6-bisphosphate (R00756, EC 2.7.1.11). Catalysed by 6-phosphofructokinase 1: AU38_19915; 6-phosphofructokinase 2: AU38_08890.
- L-Serine => 5,10-Methylenetetrahydromethanopterin. L-Serine + 5,6,7,8-Tetrahydromethanopterin <=> 5,10-Methylenetetrahydromethanopterin + Glycine + H2O (R09099, EC 2.1.2.1). Catalysed by glycine hydroxymethyltransferase: AU38_12845, glyA.
- 2-Phospho-D-glycerate <=> 3-Phospho-D-glycerate (R01518, EC 5.4.2.11, 5.4.2.12). Catalysed by 2,3-bisphosphoglycerate-dependent phosphoglycerate mutase: gpmA (AU38_03735); 2,3-bisphosphoglycerate-independent phosphoglycerate mutase: AU38_18010; 2,3-bisphosphoglycerate-dependent phosphoglycerate mutase: AU38_22410.
- Formate => CO2. Formate + NAD+ <=> H+ + CO2 + NADH (R00519, EC 1.17.1.9). Catalysed by formate dehydrogenase major subunit: AU38_19770, AU38_19775; formate dehydrogenase iron-sulfur subunit: AU38_19765; formate dehydrogenase subunit gamma: AU38_19760.
- CO2 => Formate. CO2 + Hydrogen <=> Formate (R12754, EC 1.17.98.5). Catalysed by formate dehydrogenase (hydrogenase) / hydrogen-dependent carbon dioxide reductase: AU38_20955, AU38_20960.
- Pyruvate => Phosphoenolpyruvate. ATP + Pyruvate + H2O <=> AMP + Phosphoenolpyruvate + Orthophosphate (R00199, EC 2.7.9.2). Catalysed by pyruvate, water dikinase: AU38_08775.
- S-(Hydroxymethyl)glutathione => S-Formylglutathione. S-(Hydroxymethyl)glutathione + NAD+ <=> S-Formylglutathione + NADH + H+ (R06983, EC 1.1.1.284). Catalysed by S-(hydroxymethyl)glutathione dehydrogenase / alcohol dehydrogenase: AU38_07365.
- S-Formylglutathione => Formate. S-Formylglutathione + H2O <=> Formate + Glutathione (R00527, EC 3.1.2.12). Catalysed by S-formylglutathione hydrolase: AU38_11055.
- Trimethylamine N-oxide => Trimethylamine. Trimethylamine + 2 Ferricytochrome c + H2O <=> Trimethylamine N-oxide + 2 Ferrocytochrome c + 2 H+ (R02560, EC 1.7.2.3). Catalysed by trimethylamine-N-oxide reductase (cytochrome c): AU38_18580.

## Other genes on the map
- AU38_18585: trimethylamine N-oxide reductase cytochrome c-type subunit [K03532]
- torD (AU38_18575): molecular chaperone TorD [K03533]

Name of this pathway: Methane metabolism - Salmonella enterica subsp. enterica serovar Enteritidis EC20090135
KEGG pathway sena00680
Class: Metabolism > Energy metabolism

Methane is metabolized principally by methanotrophs and methanogens in the global carbon cycle. Methanotrophs consume methane as the only source of carbon, while methanogens produce methane as a metabolic byproduct. Methylotrophs, which are microorganisms that can obtain energy for growth by oxidizing one-carbon compounds, such as methanol and methane, are situated between methanotrophs and methanogens. Methanogens can obtain energy for growth by converting a limited number of substrates to methane under anaerobic conditions. Three types of methanogenic pathways are known: CO2 to methane, methanol to methane, and acetate to methane. Methanogens use 2-mercaptoethanesulfonate (CoM; coenzyme M) as the terminal methyl carrier in methanogenesis and have four enzymes for CoM biosynthesis. Coenzyme B-Coenzyme M heterodisulfide reductase (Hdr), requiring for the final reaction steps of methanogenic pathway, is divided into two types: cytoplasmic HdrABC in most methanogens and membrane-bound HdrED in Methanosarcina species. In methanotrophs and methyltrophs methane is oxidized to form formaldehyde, which is at the diverging point for further oxidation to CO2 for energy source and assimilation for biosynthesis. There are three pathways that convert formaldehyde to C2 or C3 compounds: serine pathway, ribulose monophosphate pathway, and xylulose monophosphate pathway. The first two pathways are found in prokaryotes and the third is found in yeast. As a special case of methylotrophs, various amines can be used as carbon sources in trimethylamine metabolism.

## Modules complete in this genome
- Serine biosynthesis, glycerate-3P => serine (M00020)
